# Cardiolipin Biosynthesis CL(13:0/14:0/18:0/25:0) (SMP0225593)

Organism: Homo sapiens
Category: Metabolite Pathway / Metabolic

## Description
Cardiolipin (CL) is an important component of the inner mitochondrial membrane where it constitutes about 20% of the total lipid composition. It is essential for the optimal function of numerous enzymes that are involved in mitochondrial energy metabolism (Wikipedia). Cardiolipin biosynthesis occurs mainly in the mitochondria, but there also exists an alternative synthesis route for CDP-diacylglycerol that takes place in the endoplasmic reticulum. This second route may supplement this pathway. All membrane-localized enzymes are coloured dark green in the image. First, dihydroxyacetone phosphate (or glycerone phosphate) from glycolysis is used by the cytosolic enzyme glycerol-3-phosphate dehydrogenase [NAD(+)] to synthesize sn-glycerol 3-phosphate. Second, the mitochondrial outer membrane enzyme glycerol-3-phosphate acyltransferase esterifies an acyl-group to the sn-1 position of sn-glycerol 3-phosphate to form 1-acyl-sn-glycerol 3-phosphate (lysophosphatidic acid or LPA). Third, the enzyme 1-acyl-sn-glycerol-3-phosphate acyltransferase converts LPA into phosphatidic acid (PA or 1,2-diacyl-sn-glycerol 3-phosphate) by esterifying an acyl-group to the sn-2 position of the glycerol backbone. PA is then transferred to the inner mitochondrial membrane to continue cardiolipin synthesis. Fourth, magnesium-dependent phosphatidate cytidylyltransferase catalyzes the conversion of PA into CDP-diacylglycerol. Fifth, CDP-diacylglycerol--glycerol-3-phosphate 3-phosphatidyltransferase synthesizes phosphatidylglycerophosphate (PGP). Sixth, phosphatidylglycerophosphatase and protein-tyrosine phosphatase dephosphorylates PGP to form phosphatidylglycerol (PG). Last, cardiolipin synthase catalyzes the synthesis of cardiolipin by transferring a phosphatidyl group from a second CDP-diacylglycerol to PG. It requires a divalent metal cation cofactor.

## Reactions among these elements
1. Dihydroxyacetone phosphate + NADH => Glycerol 3-phosphate + NAD; catalyst: Glycerol-3-phosphate dehydrogenase [NAD(+)], cytoplasmic (GPD1)

## Proteins
Glycerol-3-phosphate dehydrogenase [NAD(+)], cytoplasmic (GPD1, P21695); 1-Acyl-sn-glycerol-3-phosphate acyltransferase epsilon (AGPAT5, Q9NUQ2); Phosphatidate cytidylyltransferase 2 (CDS2, O95674); CDP-diacylglycerol--glycerol-3-phosphate 3-phosphatidyltransferase, mitochondrial (PGS1, Q32NB8); Phosphatidylglycerophosphatase and protein-tyrosine phosphatase 1 (PTPMT1, Q8WUK0); Cardiolipin synthase (CRLS1, Q9UJA2); Glycerol-3-phosphate acyltransferase

## Genes in the diagram
GPAM

## Metabolites
CDP-DG(18:0/25:0); Coenzyme A; Cytidine monophosphate; Cytidine triphosphate; Dihydroxyacetone phosphate; Glycerol 3-phosphate; Hydrogen Ion; NAD; NADH; PG(16:0/16:0); Phosphate; Pyrophosphate; Tetradecanoyl-CoA ; Tridecanoyl-CoA; Water

## References
PMID 16678169, PMID 21173190, PMID 22409430, PMID 18238778, PMID 16460752, PMID 24549054, PMID 7772607, PMID 14702039, PMID 17974005